GCA_000297775.1 (dienerlab/2026_strain_course): mono-trans, poly-cis decaprenyl phosphate biosynthesis
Organism: an organism or community that the file does not name
3 reactions and 1 gene.

reaction | equation | compartment | EC | gene rule | PMID
rxn00830_c0: Isopentenyl-diphosphate delta3-delta2-isomerase | Isopentenyldiphosphate ⇌ DMAPP | cytosol | 5.3.3.2 | - | -
rxn01213_c0: Dimethylallyl-diphosphate:isopentenyl-diphosphate | Isopentenyldiphosphate + DMAPP ⇌ PPi + H+ + Geranyldiphosphate | cytosol | 2.5.1.1 | JH815517_1_150 | -
rxn13773_c0: Isopentenyl phosphate isomerase | Isopentenyl phosphate ⇌ DMAP | cytosol | 5.3.3.2 | - | -